Valine, leucine, and isoleucine metabolism in Escherichia coli PA41
Subsystem of AGORA2 Escherichia coli PA41, a genome-scale metabolic model of Escherichia coli PA41, version 2.01. It holds 28 reactions and 27 genes.

1. acyl-CoA dehydrogenase (Isobutiryl-CoA) (ACOADH2), EC 1.3.8.1
   2 isobutyryl-CoA(4-) + O2 → 2 2-Methylprop-2-enoyl-CoA + 2 H2O  (cytosol)
   Genes: BF00_RS24065

2. dihydroxy-acid dehydratase (2,3-dihydroxy-3-methylbutanoate) (DHAD1), EC 4.2.1.9
   (R)-2,3-Dihydroxy-3-methylbutanoate → 3-methyl-2-oxobutanoate + H2O  (cytosol)
   Genes: 1005509.3.4638.peg

3. 3-methyl-2-oxobutanoate synthase (3MOBS), EC 2.3.3.13, 4.1.3.12
   3-Carboxy-3-hydroxy-4-methylpentanoate + CoA + H+ ⇌ 3-methyl-2-oxobutanoate + Acetyl-CoA + H2O  (cytosol)
   Genes: 1005509.3.141.peg

4. Valine Transaminase (VALTA), EC 2.6.1.42, 2.6.1.6
   2-Oxoglutarate + L-valine ⇌ 3-methyl-2-oxobutanoate + L-glutamate  (cytosol)
   Genes: 1005509.3.4637_18.peg

5. Valine-pyruvate aminotransferase, reversible (VPAMTr), EC 2.6.1.66
   Pyruvate + L-valine ⇌ 3-methyl-2-oxobutanoate + L-alanine  (cytosol)
   Genes: 1005509.3.4413.peg

6. Isoleucine Transaminase (ILETA), EC 2.6.1.42
   2-Oxoglutarate + L-isoleucine ⇌ 3-methyl-2-oxopentanoate + L-glutamate  (cytosol)
   Genes: 1005509.3.4637_18.peg

7. 2-oxoisovalerate dehydrogenase (acylating; 3-methyl-2-oxopentanoate) (OIVD3), EC 1.2.1.25
   3-methyl-2-oxopentanoate + CoA + NAD+ → 2-methylbutanoyl-CoA(4-) + CO2 + NADH  (cytosol)

8. (S)-2-methylbutanoyl-CoA:oxygen 2,3-oxidoreductase (ACOAD20), EC 1.3.8.1
   2 2-methylbutanoyl-CoA(4-) + O2 → 2 2-methylcrotonoyl-CoA(4-) + 2 H2O  (cytosol)
   Genes: BF00_RS24065

9. Leucine Transaminase (LEUTA), EC 2.6.1.42, 2.6.1.6, 2.6.1.67
   2-Oxoglutarate + L-leucine ⇌ 4-methyl-2-oxopentanoate + L-glutamate  (cytosol)
   Genes: 1005509.3.4637_18.peg

10. 2-oxoisovalerate dehydrogenase (acylating; 4-methyl-2-oxopentaoate) (OIVD1r), EC 1.2.1.25
   4-methyl-2-oxopentanoate + CoA + NAD+ ⇌ CO2 + Isovaleryl-CoA + NADH  (cytosol)

11. 3 hydroxyisobutyrate dehydrogenase (HIBD), EC 1.1.1.31
   3-hydroxy-2-methylpropanoate + NAD+ → 2-methyl-3-oxopropanoate + H+ + NADH  (cytosol)
   Genes: BF00_RS10885 or BF00_RS03265

12. (2R,3S)-3-methylmalate:NAD+ oxidoreductase (IPMD2)
   D-erythro-3-Methylmalate + NAD+ → 2-Oxobutanoate + CO2 + NADH  (cytosol)
   Genes: 1005509.3.140.peg

13. (S)-2-Aceto-2-hydroxybutanoate pyruvate-lyase (carboxylating) (ACHBPL), EC 2.2.1.6
   2-Oxobutanoate + Hydroxy ethyl Thiamin diphosphate ⇌ (S)-2-Aceto-2-hydroxybutanoate + Thiamine diphosphate  (cytosol)
   Genes: 1005509.3.144_6.peg or 1005509.3.145_7.peg or 1005509.3.4551_7.peg or 1005509.3.4552_6.peg or 1005509.3.4635_6.peg or 1005509.3.4636_7.peg

14. (S)-2-Aceto-2-hydroxybutanoate isomerase (2AHBUTI), EC 1.1.1.86, 5.4.99.3
   (S)-2-Aceto-2-hydroxybutanoate ⇌ (R)-3-Hydroxy-3-methyl-2-oxopentanoate  (cytosol)
   Genes: BF00_RS03615

15. (R)-2,3-Dihydroxy-3-methylpentanoate:NADP+ oxidoreductase (23DHMPO), EC 1.1.1.86
   (R)-2,3-Dihydroxy-3-methylpentanoate + NADP+ ⇌ (R)-3-Hydroxy-3-methyl-2-oxopentanoate + H+ + NADPH  (cytosol)
   Genes: BF00_RS03615

16. ketol-acid reductoisomerase (2-Acetolactate) (KARA2), EC 1.1.1.86
   (S)-2-Aceto-2-hydroxybutanoate + H+ + NADPH ⇌ (R)-2,3-Dihydroxy-3-methylpentanoate + NADP+  (cytosol)
   Genes: 1005509.3.4641.peg

17. Dihydroxy-acid dehydratase (2,3-dihydroxy-3-methylpentanoate) (DHAD2), EC 4.2.1.9
   (R)-2,3-Dihydroxy-3-methylpentanoate → 3-methyl-2-oxopentanoate + H2O  (cytosol)
   Genes: 1005509.3.4638.peg

18. pyruvatethiamin diphosphate acetaldehydetransferase (ACLS_a), EC 2.2.1.6
   H+ + Pyruvate + Thiamine diphosphate → CO2 + Hydroxy ethyl Thiamin diphosphate  (cytosol)
   Genes: ((BF00_RS04075 or BF00_RS03640 or BF00_RS24855) and (BF00_RS03645 or BF00_RS24860 or BF00_RS04070)) or BF00_RS24690

19. 2-Acetolactate pyruvate-lyase (carboxylating) (ACLS_b), EC 2.2.1.6
   (S)-2-Acetolactate + Thiamine diphosphate ⇌ Hydroxy ethyl Thiamin diphosphate + Pyruvate  (cytosol)
   Genes: 1005509.3.144_6.peg or 1005509.3.145_7.peg or 1005509.3.4551_7.peg or 1005509.3.4552_6.peg or 1005509.3.4635_6.peg or 1005509.3.4636_7.peg

20. Lipoamide synthase (LPAMS), EC 1.2.4.1
   S-Acetyldihydrolipoamide + Thiamine diphosphate → Hydroxy ethyl Thiamin diphosphate + lipoamide  (cytosol)
   Genes: BF00_RS24690

21. 3-isopropylmalate dehydrogenase (EC 1.1.1.85) (IPMDr)
   3-Carboxy-2-hydroxy-4-methylpentanoate + NAD+ ⇌ 3-Carboxy-4-methyl-2-oxopentanoate + H+ + NADH  (cytosol)
   Genes: 1005509.3.140.peg

22. 2-Oxo-4-methyl-3-carboxypentanoate decarboxylation (OMCDC), EC 1.1.1.85
   3-Carboxy-4-methyl-2-oxopentanoate + H+ → 4-methyl-2-oxopentanoate + CO2  (cytosol)

23. 3-isopropylmalate dehydratase (IPPMIa), EC 4.2.1.33
   3-Carboxy-2-hydroxy-4-methylpentanoate ⇌ 2-Isopropylmaleate + H2O  (cytosol)
   Genes: 1005509.3.138_16.peg or 1005509.3.139_15.peg

24. 2-isopropylmalate hydratase (IPPMIb), EC 4.2.1.33
   2-Isopropylmaleate + H2O ⇌ 3-Carboxy-3-hydroxy-4-methylpentanoate  (cytosol)
   Genes: 1005509.3.138_16.peg or 1005509.3.139_15.peg

25. ketol-acid reductoisomerase (2,3-dihydroxy-3-methylbutanoate) (KARA1), EC 1.1.1.86
   (R)-2,3-Dihydroxy-3-methylbutanoate + NADP+ ⇌ (S)-2-Acetolactate + H+ + NADPH  (cytosol)
   Genes: 1005509.3.4641.peg

26. (S)-2-Acetolactate isomerase (ALACI), EC 5.4.99.3, 1.1.1.86
   (S)-2-Acetolactate ⇌ 2-Oxo-3-hydroxyisovalerate  (cytosol)
   Genes: 1005509.3.4641.peg

27. ketol-acid reductoisomerase (2,3-dihydroxy-3-methylbutanoate) (KARA3), EC 1.1.1.86
   (R)-2,3-Dihydroxy-3-methylbutanoate + NADP+ ⇌ 2-Oxo-3-hydroxyisovalerate + H+ + NADPH  (cytosol)
   Genes: 1005509.3.4641.peg

28. 2-Methylacetyl-CoA thiolase (MACCOAT), EC 2.3.1.16
   2-methylacetoacetyl-CoA(4-) + CoA → Acetyl-CoA + Propanoyl-CoA  (cytosol)
   Genes: BF00_RS03270 or BF00_RS10880

Genes: BF00_RS03615, 1005509.3.141.peg, 1005509.3.144_6.peg, 1005509.3.145_7.peg, 1005509.3.4551_7.peg, 1005509.3.4552_6.peg, 1005509.3.4635_6.peg, 1005509.3.4636_7.peg, BF00_RS04075, BF00_RS03640, BF00_RS24855, BF00_RS03645, BF00_RS24860, BF00_RS04070, BF00_RS24690, BF00_RS24065, 1005509.3.4641.peg, 1005509.3.4638.peg, BF00_RS10885, BF00_RS03265, 1005509.3.4637_18.peg, 1005509.3.140.peg, 1005509.3.138_16.peg, 1005509.3.139_15.peg, BF00_RS03270, BF00_RS10880, 1005509.3.4413.peg